AGORA2 Bacillus cereus VD140: ROS detoxification
Organism: Bacillus cereus VD140
3 reactions and 22 genes.

1. Superoxide Dismutase, EC 1.15.1.1
   2 proton + 2 superoxide => Hydrogen peroxide + O2  (cytosol)
   Genes: (IIY_RS27385 or IIY_RS21555) or IIY_RS06145 or IIY_RS24780 or WP_016118804.1

2. hydrogen peroxide reductase (thioredoxin), EC 1.11.1.7
   Hydrogen peroxide + Reduced thioredoxin => 2 Water + Oxidized thioredoxin  (cytosol)
   Genes: IIY_RS05720 or WP_000634884.1 or IIY_RS00660 or IIY_RS09335 or IIY_RS09855 or WP_001053285.1 or IIY_RS22740 or WP_000738450.1 or IIY_RS25245 or IIY_RS02315 or WP_000448622.1 or WP_000841306.1

3. Hydrogen-Peroxide:Hydrogen-Peroxide Oxidoreductase Ec:1.11.1.6
   2 Hydrogen peroxide => 2 Water + O2  (cytosol)
   Genes: (IIY_RS02855 or WP_001069181.1 or IIY_RS04605 or IIY_RS14890 or WP_016118134.1) or (IIY_RS02855 or WP_001069181.1 or IIY_RS04605 or IIY_RS14890 or WP_016118134.1)

Genes: IIY_RS27385, IIY_RS21555, IIY_RS06145, IIY_RS24780, WP_016118804.1, IIY_RS05720, WP_000634884.1, IIY_RS00660, IIY_RS09335, IIY_RS09855, WP_001053285.1, IIY_RS22740, WP_000738450.1, IIY_RS25245, IIY_RS02315, WP_000448622.1, WP_000841306.1, IIY_RS02855, WP_001069181.1, IIY_RS04605, IIY_RS14890, WP_016118134.1